Path2Models BMID000000142421: Starch and sucrose metabolism
Organism: Enterobacter aerogenes EA1509E
35 reactions and 42 genes.
The model assigns no subsystems; reactions are grouped by the KEGG pathway of their KEGG reaction, so a group may be only a fragment of its pathway. Arrows are two-way because the pipeline did not curate directions.

reaction | equation | compartment | EC | gene rule | PMID
MNXR35757_i: alpha-D-Glucose 6-phosphate ketol-isomerase | beta-D-fructofuranose 6-phosphate(2-) <-> alpha-D-glucose 6-phosphate(2-) | intracellular | 5.3.1.9 | ST548_p4731 | -
MNXR34277_i: alpha-D-Glucose 1-phosphate 1,6-phosphomutase | alpha-D-glucose 6-phosphate(2-) <-> alpha-D-glucose 1-phosphate(2-) | intracellular | 5.4.2.10, 5.4.2.2, 5.4.2.5, 5.4.2.6, 5.4.2.8 | ST548_p5900 | -
MNXR37123_i: UTP:alpha-D-glucose-1-phosphate uridylyltransferase | H(+) + diphosphate(3-) + UDP-D-glucose(2-) <-> H(+) + UTP (3-) + alpha-D-glucose 1-phosphate(2-) | intracellular | 2.7.7.9 | ST548_p6526 or ST548_p7887 | -
MNXR39729_i: UDP-glucose glucophosphohydrolase | H2O + UDP-D-glucose(2-) <-> 2 H(+) + UMP(2-) + alpha-D-glucose 1-phosphate(2-) | intracellular | 3.6.1.45, 3.6.1.8, 3.6.1.9 | ST548_p3458 | -
MNXR33815_i: ATP:alpha-D-glucose-1-phosphate adenylyltransferase | H(+) + ATP + alpha-D-glucose 1-phosphate(2-) <-> diphosphate(3-) + ADP-D-glucose | intracellular | 2.7.7.27 | ST548_p4137 | -
MNXR59368_i: ADP-glucose:1,4-alpha-D-glucan 4-alpha-D-glucosyltransferase | linear maltodextrin + ADP <-> ADP-D-glucose + linear maltodextrin | intracellular | 2.4.1.21 | ST548_p4136 | -
MNXR59322_i: 1,4-alpha-D-Glucan:1,4-alpha-D-glucan 6-alpha-D-(1,4-alpha-D-glucano)-transferase | linear maltodextrin <-> starch | intracellular | 2.4.1.18 | ST548_p4139 | -
MNXR14946_i: 1,4-alpha-D-Glucan glucanohydrolase | starch <-> starch + H2O | intracellular | 3.2.1.1 | ST548_p4286 or ST548_p6938 or ST548_p7716 | -
MNXR59323_i: 1,4-alpha-D-Glucan:orthophosphate alpha-D-glucosyltransferase | linear maltodextrin + alpha-D-glucose 1-phosphate(2-) <-> starch + phosphate | intracellular | 2.4.1.1 | ST548_p4129 or ST548_p4135 | -
MNXR61295_i: R09995 | alpha,alpha-trehalose <-> starch | intracellular | - | ST548_p4138 | -
MNXR59801_i: 1,4-alpha-D-Glucan:1,4-alpha-D-glucan 4-alpha-D-glycosyltransferase | maltose <-> D-glucopyranose + linear maltodextrin | intracellular | 2.4.1.25 | ST548_p4128 or ST548_p5572 or ST548_p6030 | -
MNXR55962_i: alpha,alpha-Trehalose-6-phosphate phosphoglucohydrolase | H2O + alpha,alpha-trehalose 6-phosphate(2-) <-> D-glucopyranose + beta-D-glucose 6-phosphate(2-) | intracellular | 3.2.1.122, 3.2.1.93 | ST548_p4439 or ST548_p4957 | -
MNXR59191_i: Maltose-6'-phosphate 6-phosphoglucohydrolase | H2O + maltose 6'-phosphate(2-) <-> D-glucopyranose + beta-D-glucose 6-phosphate(2-) | intracellular | 3.2.1.122 | ST548_p4439 | -
MNXR5123_i: alpha,alpha-trehalose glucohydrolase | alpha,alpha-trehalose + H2O <-> 2 D-glucopyranose | intracellular | 3.2.1.28 | ST548_p4228 or ST548_p7543 | -
MNXR35545_i: D-Glucose-1-phosphate:D-glucose-1-phosphate 6-phosphotransferase | alpha-D-glucose 1,6-bisphosphate(4-) + alpha-D-glucose <-> 2 alpha-D-glucose 1-phosphate(2-) | intracellular | 2.7.1.41 | ST548_p6347 | -
MNXR14890_i: ATP:alpha-D-glucose 6-phosphotransferase | H(+) + alpha-D-glucose 6-phosphate(2-) + ADP <-> ATP + alpha-D-glucose | intracellular | 2.7.1.1, 2.7.1.2 | ST548_p8189 | -
MNXR11052_i: sucrose alpha-glucohydrolase | sucrose + H2O <-> beta-D-fructofuranose + alpha-D-glucose | intracellular | 3.2.1.20, 3.2.1.21, 3.2.1.22, 3.2.1.26, 3.2.1.48 | ST548_p5572 or ST548_p6030 or ST548_p3514 or ST548_p6247 | -
MNXR59493_i: D-Glucoside glucohydrolase | H2O + D-glucoside <-> a primary alcohol + alpha-D-glucose | intracellular | 3.2.1.21 | ST548_p7398 or ST548_p7943 | -
MNXR14508_i: maltose glucohydrolase | maltose + H2O <-> 2 alpha-D-glucose | intracellular | 3.2.1.20 | ST548_p5572 or ST548_p6030 or ST548_p4128 | -
MNXR14892_i: alpha-D-Glucose 6-phosphate phosphohydrolase | H2O + alpha-D-glucose 6-phosphate(2-) <-> phosphate + alpha-D-glucose | intracellular | 3.1.3.9 | ST548_p8189 | -
MNXR35952_i: ATP:D-fructose 6-phosphotransferase | H(+) + ADP + beta-D-fructofuranose 6-phosphate(2-) <-> beta-D-fructofuranose + ATP | intracellular | 2.7.1.1, 2.7.1.4 | ST548_p4367 or ST548_p5565 or ST548_p6249 or ST548_p6969 | -
MNXR57585_i: Sucrose 6-phosphate fructohydrolase | H2O + Sucrose 6-phosphate <-> beta-D-fructofuranose + alpha-D-glucose 6-phosphate(2-) | intracellular | 3.2.1.26, 3.2.1.- | ST548_p3514 or ST548_p6247 | -
MNXR59394_i: UDPglucose:D-glucose-6-phosphate 1-alpha-D-glucosyltransferase | H(+) + UDP + alpha,alpha-trehalose 6-phosphate(2-) <-> alpha-D-glucose 6-phosphate(2-) + UDP-D-glucose(2-) | intracellular | 2.4.1.15 | ST548_p7645 | -
MNXR24865_i: UDP-glucose:NAD+ 6-oxidoreductase | H2O + UDP-D-glucose(2-) + 2 NAD(+) <-> 3 H(+) + 2 NADH(2-) + UDP-alpha-D-glucuronate(3-) | intracellular | 1.1.1.22 | ST548_p7879 | -
MNXR5459_i: UDP-glucuronate 4-epimerase | UDP-alpha-D-galacturonate <-> UDP-alpha-D-glucuronate(3-) | intracellular | 5.1.3.6 | ST548_p7874 | -
MNXR59419_i: UDP-glucose:glycogen 4-alpha-D-glucosyltransferase | UDP + Cellulose <-> UDP-D-glucose(2-) + Cellulose | intracellular | 2.4.1.12 | ST548_p4245 | -
MNXR35780_i: 1,4-beta-D-Glucan glucohydrolase | H2O + Cellulose <-> beta-D-glucose + Cellulose | intracellular | 3.2.1.21 | ST548_p7398 or ST548_p7943 | -
MNXR14507_i: cellobiose glucohydrolase | H2O + cellobiose <-> 2 beta-D-glucose | intracellular | 3.2.1.21 | ST548_p7398 or ST548_p7943 | -
MNXR35779_i: 1,4-(1,3;1,4)-beta-D-Glucan 4-glucanohydrolase | H2O + Cellulose <-> cellobiose + Cellulose | intracellular | 3.2.1.4, 3.2.1.91 | ST548_p4243 | -
MNXR35715_i: Pectin pectylhydrolase | H2O + a pectin <-> methanol + Pectate | intracellular | 3.1.1.11 | ST548_p5969 | -
MNXR5121_i: Trehalose-6-phosphate phosphohydrolase | H2O + alpha,alpha-trehalose 6-phosphate(2-) <-> alpha,alpha-trehalose + phosphate | intracellular | 3.1.3.12 | ST548_p7646 | -
MNXR15148_i: R02780 | 2 H(+) + alpha,alpha-trehalose 6-phosphate(2-) + Protein histidine <-> alpha,alpha-trehalose + Protein N(pi)-phospho-L-histidine | intracellular | 2.7.1.69 | ST548_p4958 or ST548_p8219 | -
MNXR15560_i: Protein-N(pai)-phosphohistidine:sugar N(pai)-phosphotransferase | 2 H(+) + maltose 6'-phosphate(2-) + Protein histidine <-> maltose + Protein N(pi)-phospho-L-histidine | intracellular | 2.7.1.69 | ST548_p6771 or ST548_p8219 | -
MNXR3648_i: Maltose alpha-D-glucosylmutase | alpha,alpha-trehalose <-> maltose | intracellular | 5.4.99.16, 5.4.99.6 | ST548_p6938 | -
MNXR14817_i: D-xylose xylohydrolase | H2O + 1,4-beta-D-Xylan <-> D-xylose + 1,4-beta-D-Xylan | intracellular | 3.2.1.37 | ST548_p7320 | -